MetaCyc:geranylgeranyl diphosphate biosynthesis in an organism or community that the file does not name
Subsystem of Model Exported from COBRA Toolbox (emilpaulitz/PCM), a genome-scale metabolic model of an organism or community that the file does not name. It holds 20 reactions and 9 genes.

1. geranylgeranyl pyrophosphate synthetase d0 (GPPS_h_EXP_1), EC 2.5.1.29
   [PR0101] Isopentenyl_diphosphate + [PR010301] trans_trans-Farnesyl_diphosphate + 11.6275 prot_Q76FS5 → Diphosphate, Pyrophosphate + Geranylgeranyl_diphosphate  (chloroplast)
   Genes: At1g17050

2. geranylgeranyl_pyrophosphate_synthetase_d0 (reversible) (GPPS_h_REV_EXP_1), EC 2.5.1.29
   Diphosphate, Pyrophosphate + Geranylgeranyl_diphosphate + 11.6275 prot_Q76FS5 → [PR0101] Isopentenyl_diphosphate + [PR010301] trans_trans-Farnesyl_diphosphate  (chloroplast)
   Genes: At1g17050

3. geranylgeranyl pyrophosphate synthetase d0 (GPPS_h_EXP_10), EC 2.5.1.29
   [PR0101] Isopentenyl_diphosphate + [PR010301] trans_trans-Farnesyl_diphosphate + 8.45076 prot_G00966 + 7.39722 prot_G01063 → Diphosphate, Pyrophosphate + Geranylgeranyl_diphosphate  (chloroplast)
   Genes: ATN13_4G43990 and ATN13_4G45600

4. geranylgeranyl_pyrophosphate_synthetase_d0 (reversible) (GPPS_h_REV_EXP_10), EC 2.5.1.29
   Diphosphate, Pyrophosphate + Geranylgeranyl_diphosphate + 8.45076 prot_G00966 + 7.39722 prot_G01063 → [PR0101] Isopentenyl_diphosphate + [PR010301] trans_trans-Farnesyl_diphosphate  (chloroplast)
   Genes: ATN13_4G43990 and ATN13_4G45600

5. geranylgeranyl pyrophosphate synthetase d0 (GPPS_h_EXP_2), EC 2.5.1.29
   [PR0101] Isopentenyl_diphosphate + [PR010301] trans_trans-Farnesyl_diphosphate + 11.2293 prot_Q8S948 → Diphosphate, Pyrophosphate + Geranylgeranyl_diphosphate  (chloroplast)
   Genes: At1g78510

6. geranylgeranyl_pyrophosphate_synthetase_d0 (reversible) (GPPS_h_REV_EXP_2), EC 2.5.1.29
   Diphosphate, Pyrophosphate + Geranylgeranyl_diphosphate + 11.2293 prot_Q8S948 → [PR0101] Isopentenyl_diphosphate + [PR010301] trans_trans-Farnesyl_diphosphate  (chloroplast)
   Genes: At1g78510

7. geranylgeranyl pyrophosphate synthetase d0 (GPPS_h_EXP_3), EC 2.5.1.29
   [PR0101] Isopentenyl_diphosphate + [PR010301] trans_trans-Farnesyl_diphosphate + 7.82879 prot_G00419 → Diphosphate, Pyrophosphate + Geranylgeranyl_diphosphate  (chloroplast)
   Genes: ATN13_2G18650

8. geranylgeranyl_pyrophosphate_synthetase_d0 (reversible) (GPPS_h_REV_EXP_3), EC 2.5.1.29
   Diphosphate, Pyrophosphate + Geranylgeranyl_diphosphate + 7.82879 prot_G00419 → [PR0101] Isopentenyl_diphosphate + [PR010301] trans_trans-Farnesyl_diphosphate  (chloroplast)
   Genes: ATN13_2G18650

9. geranylgeranyl pyrophosphate synthetase d0 (GPPS_h_EXP_4), EC 2.5.1.29
   [PR0101] Isopentenyl_diphosphate + [PR010301] trans_trans-Farnesyl_diphosphate + 8.12172 prot_G00814 → Diphosphate, Pyrophosphate + Geranylgeranyl_diphosphate  (chloroplast)
   Genes: ATN13_3G23660

10. geranylgeranyl_pyrophosphate_synthetase_d0 (reversible) (GPPS_h_REV_EXP_4), EC 2.5.1.29
   Diphosphate, Pyrophosphate + Geranylgeranyl_diphosphate + 8.12172 prot_G00814 → [PR0101] Isopentenyl_diphosphate + [PR010301] trans_trans-Farnesyl_diphosphate  (chloroplast)
   Genes: ATN13_3G23660

11. geranylgeranyl pyrophosphate synthetase d0 (GPPS_h_EXP_5), EC 2.5.1.29
   [PR0101] Isopentenyl_diphosphate + [PR010301] trans_trans-Farnesyl_diphosphate + 8.1649 prot_G00825 → Diphosphate, Pyrophosphate + Geranylgeranyl_diphosphate  (chloroplast)
   Genes: ATN13_3G23680

12. geranylgeranyl_pyrophosphate_synthetase_d0 (reversible) (GPPS_h_REV_EXP_5), EC 2.5.1.29
   Diphosphate, Pyrophosphate + Geranylgeranyl_diphosphate + 8.1649 prot_G00825 → [PR0101] Isopentenyl_diphosphate + [PR010301] trans_trans-Farnesyl_diphosphate  (chloroplast)
   Genes: ATN13_3G23680

13. geranylgeranyl pyrophosphate synthetase d0 (GPPS_h_EXP_6), EC 2.5.1.29
   [PR0101] Isopentenyl_diphosphate + [PR010301] trans_trans-Farnesyl_diphosphate + 8.04066 prot_G00885 → Diphosphate, Pyrophosphate + Geranylgeranyl_diphosphate  (chloroplast)
   Genes: ATN13_3G38330

14. geranylgeranyl_pyrophosphate_synthetase_d0 (reversible) (GPPS_h_REV_EXP_6), EC 2.5.1.29
   Diphosphate, Pyrophosphate + Geranylgeranyl_diphosphate + 8.04066 prot_G00885 → [PR0101] Isopentenyl_diphosphate + [PR010301] trans_trans-Farnesyl_diphosphate  (chloroplast)
   Genes: ATN13_3G38330

15. geranylgeranyl pyrophosphate synthetase d0 (GPPS_h_EXP_7), EC 2.5.1.29
   [PR0101] Isopentenyl_diphosphate + [PR010301] trans_trans-Farnesyl_diphosphate + 8.19722 prot_G00721 → Diphosphate, Pyrophosphate + Geranylgeranyl_diphosphate  (chloroplast)
   Genes: ATN13_3G39090

16. geranylgeranyl_pyrophosphate_synthetase_d0 (reversible) (GPPS_h_REV_EXP_7), EC 2.5.1.29
   Diphosphate, Pyrophosphate + Geranylgeranyl_diphosphate + 8.19722 prot_G00721 → [PR0101] Isopentenyl_diphosphate + [PR010301] trans_trans-Farnesyl_diphosphate  (chloroplast)
   Genes: ATN13_3G39090

17. geranylgeranyl pyrophosphate synthetase d0 (GPPS_h_EXP_8), EC 2.5.1.29
   [PR0101] Isopentenyl_diphosphate + [PR010301] trans_trans-Farnesyl_diphosphate + 8.45076 prot_G00966 → Diphosphate, Pyrophosphate + Geranylgeranyl_diphosphate  (chloroplast)
   Genes: ATN13_4G43990

18. geranylgeranyl_pyrophosphate_synthetase_d0 (reversible) (GPPS_h_REV_EXP_8), EC 2.5.1.29
   Diphosphate, Pyrophosphate + Geranylgeranyl_diphosphate + 8.45076 prot_G00966 → [PR0101] Isopentenyl_diphosphate + [PR010301] trans_trans-Farnesyl_diphosphate  (chloroplast)
   Genes: ATN13_4G43990

19. geranylgeranyl pyrophosphate synthetase d0 (GPPS_h_EXP_9), EC 2.5.1.29
   [PR0101] Isopentenyl_diphosphate + [PR010301] trans_trans-Farnesyl_diphosphate + 7.82879 prot_G00419 + 7.39722 prot_G01063 → Diphosphate, Pyrophosphate + Geranylgeranyl_diphosphate  (chloroplast)
   Genes: ATN13_2G18650 and ATN13_4G45600

20. geranylgeranyl_pyrophosphate_synthetase_d0 (reversible) (GPPS_h_REV_EXP_9), EC 2.5.1.29
   Diphosphate, Pyrophosphate + Geranylgeranyl_diphosphate + 7.82879 prot_G00419 + 7.39722 prot_G01063 → [PR0101] Isopentenyl_diphosphate + [PR010301] trans_trans-Farnesyl_diphosphate  (chloroplast)
   Genes: ATN13_2G18650 and ATN13_4G45600